B_producta (DriesClose/Validation-PaRMMoSaHN): 10-trans-heptadecenoyl-CoA degradation (reductase-dependent, yeast)
Organism: an organism or community that the file does not name
19 reactions and 1 gene.

1. Succinyl-CoA:acetyl-CoA C-acyltransferase (rxn00598_c0), EC 2.3.1.9, 2.3.1.16
   CoA + 3-Oxoadipyl-CoA -> Acetyl-CoA + Succinyl-CoA  (cytosol)
   Genes: OCPOBL_18985

2. acetyl-CoA:propanoyl-CoA 2-C-acetyltransferase (rxn00676_c0), EC 2.3.1.9, 2.3.1.16
   Acetyl-CoA + Propionyl-CoA <-> CoA + 2-Methylacetoacetyl-CoA  (cytosol)
   Genes: OCPOBL_18985

3. butanoyl-CoA:acetyl-CoA C-butanoyltransferase (rxn00874_c0), EC 2.3.1.9, 2.3.1.16
   Acetyl-CoA + Butyryl-CoA <-> CoA + 3-Oxohexanoyl-CoA  (cytosol)
   Genes: OCPOBL_18985

4. Octanoyl-CoA:acetyl-CoA C-acyltransferase (rxn02680_c0), EC 2.3.1.9, 2.3.1.16
   Acetyl-CoA + Octanoyl-CoA <-> CoA + 3-Oxodecanoyl-CoA  (cytosol)
   Genes: OCPOBL_18985

5. myristoyl-CoA:acetylCoA C-myristoyltransferase (rxn02804_c0), EC 2.3.1.9, 2.3.1.16
   Acetyl-CoA + Myristoyl-CoA <-> CoA + 3-Oxopalmitoyl-CoA  (cytosol)
   Genes: OCPOBL_18985

6. Decanoyl-CoA:acetyl-CoA C-acyltransferase (rxn03243_c0), EC 2.3.1.9, 2.3.1.16
   Acetyl-CoA + Decanoyl-CoA <-> CoA + 3-Oxododecanoyl-CoA  (cytosol)
   Genes: OCPOBL_18985

7. Hexanoyl-CoA:acetyl-CoA C-acyltransferase (rxn03248_c0), EC 2.3.1.9, 2.3.1.16
   Acetyl-CoA + Hexanoyl-CoA <-> CoA + 3-Oxooctanoyl-CoA  (cytosol)
   Genes: OCPOBL_18985

8. rxn03796 (rxn03796_c0), EC 2.3.1.9, 2.3.1.16
   CoA + Benzoyl acetyl-CoA <-> H+ + Acetyl-CoA + Benzoyl-CoA  (cytosol)
   Genes: OCPOBL_18985

9. Acyl-CoA:acetyl-CoA C-acyltransferase (rxn05831_c0), EC 2.3.1.9, 2.3.1.16
   Acetyl-CoA + Acyl-CoA <-> CoA + 3-Oxoacyl-CoA  (cytosol)
   Genes: OCPOBL_18985

10. Lauroyl-CoA:acetyl-CoA C-acyltransferase (rxn06510_c0), EC 2.3.1.9, 2.3.1.16
   Acetyl-CoA + Lauroyl-CoA <-> CoA + 3-Oxotetradecanoyl-CoA  (cytosol)
   Genes: OCPOBL_18985

11. rxn07681 (rxn07681_c0), EC 2.3.1.9, 2.3.1.16
   Acetyl-CoA + OPC6-CoA <-> CoA + 3-Oxo-OPC8-CoA  (cytosol)
   Genes: OCPOBL_18985

12. rxn07685 (rxn07685_c0), EC 2.3.1.9, 2.3.1.16
   Acetyl-CoA + OPC4-CoA <-> CoA + 3-Oxo-OPC6-CoA  (cytosol)
   Genes: OCPOBL_18985

13. rxn07689 (rxn07689_c0), EC 2.3.1.9, 2.3.1.16
   Acetyl-CoA + (+)-7-Isojasmonic acid CoA <-> CoA + 3-Oxo-OPC4-CoA  (cytosol)
   Genes: OCPOBL_18985

14. rxn07727 (rxn07727_c0), EC 2.3.1.9, 2.3.1.16
   Acetyl-CoA + (4Z,7Z,10Z,13Z,16Z,19Z)-Docosahexaenoyl-CoA <-> CoA + (6Z,9Z,12Z,15Z,18Z,21Z)-3-Oxotetracosahexa-6,9,12,15,18,21-enoyl-CoA  (cytosol)
   Genes: OCPOBL_18985

15. rxn07743 (rxn07743_c0), EC 2.3.1.9, 2.3.1.16
   Acetyl-CoA + (4Z,7Z,10Z,13Z,16Z)-Docosapentaenoyl-CoA <-> CoA + (6Z,9Z,12Z,15Z,18Z)-3-Oxotetracosapenta-6,9,12,15,18-enoyl-CoA  (cytosol)
   Genes: OCPOBL_18985

16. 7-methyl-3-oxo-6-octenoyl-CoA:acetyl-CoA C-acyltransferase (rxn07880_c0), EC 2.3.1.9, 2.3.1.16
   CoA + 7-Methyl-3-oxo-6-octenoyl-CoA <-> Acetyl-CoA + 5-Methylhex-4-enoyl-CoA  (cytosol)
   Genes: OCPOBL_18985

17. 3-methylcrotonyl-CoA:acetyl-CoA C-acyltransferase (rxn07884_c0), EC 2.3.1.9, 2.3.1.16
   CoA + 5-Methyl-3-oxo-4-hexenoyl-CoA <-> H+ + Acetyl-CoA + Dimethylacryloyl-CoA  (cytosol)
   Genes: OCPOBL_18985

18. acetyl-CoA C-acyltransferase, putative / 3-ketoacyl-CoA thiolase, putative (rxn03288_c0), EC 2.3.1.9, 2.3.1.16
   CoA + 3alpha,7alpha-Dihydroxy-5beta-24-oxocholestanoyl-CoA -> Propionyl-CoA + Chenodeoxyglycocholoyl-CoA  (cytosol)
   Genes: OCPOBL_18985

19. 3-ketoacyl-CoA thiolase (rxn08767_c0), EC 2.3.1.9, 2.3.1.16
   CoA + 3-Oxostearoyl-CoA -> H+ + Acetyl-CoA + Palmitoyl-CoA  (cytosol)
   Genes: OCPOBL_18985